Transport in Bacteroidales bacterium H8
Subsystem of 1807756.0 (lanl/friendlyNets), a genome-scale metabolic model of Bacteroidales bacterium H8. It holds 106 reactions and 58 genes.
The model file names no subsystems; reactions are grouped by the subsystem or pathway that their identifiers have in BiGG, VMH, KEGG or MetaCyc, so a group may be only a fragment of its pathway.

- H+ [extracellular space] + Adenosine [extracellular space] ⇌ Adenosine [cytosol] + H+ [cytosol]. ADNt2r, encoded by MDA3821779.1.
- Fumarate [extracellular space] + H+ [extracellular space] ⇌ Fumarate [cytosol] + H+ [cytosol]. Transport of dicarboxylates, extracellular (EC 2.A.56.-.-), encoded by MDA3822012.1.
- H2 [cytosol] + Ubiquinone-8 [cytosol] + 2 H+ [cytosol] → Ubiquinol-8 [cytosol] + 2 H+ [extracellular space]. hydrogenase (ubiquinone-8: 2 protons) (periplasm) (EC 1.18.99.1), encoded by MDA3823630.1 or MDA3821933.1.
- Succinate [extracellular space] + H+ [extracellular space] ⇌ Succinate [cytosol] + H+ [cytosol]. Transport of succinate, extracellular (EC 2.A.56.-.-), encoded by MDA3822012.1.
- L-alanylglycine [extracellular space] + H2O [cytosol] + ATP [cytosol] → L-alanylglycine [cytosol] + ADP [cytosol] + Phosphate [cytosol] + H+ [cytosol]. oligopeptide-transporting ATPase (EC 3.6.3.23, 3.A.1.5.-), encoded by MDA3822287.1.
- Deoxyuridine [extracellular space] + H+ [extracellular space] ⇌ Deoxyuridine [cytosol] + H+ [cytosol]. deoxyuridine transport in via proton symport (periplasm), encoded by MDA3821779.1.
- ala-L-Thr-L [extracellular space] + H2O [cytosol] + ATP [cytosol] → ala-L-Thr-L [cytosol] + ADP [cytosol] + Phosphate [cytosol] + H+ [cytosol]. Dipeptide transport via ABC system (ala-thr) (EC 3.A.1.5.-), encoded by MDA3822287.1.
- PPi [cytosol] + H+ [cytosol] → PPi [extracellular space] + H+ [extracellular space]. phosphate ABC transporter permease protein, encoded by MDA3821604.1.
- ala-L-glu-L [extracellular space] + H2O [cytosol] + ATP [cytosol] → ala-L-glu-L [cytosol] + ADP [cytosol] + Phosphate [cytosol] + H+ [cytosol]. Dipeptide transport via ABC system (ala-glu) (EC 3.A.1.5.-), encoded by MDA3822287.1.
- Salicin [extracellular space] + Phosphoenolpyruvate [cytosol] ⇌ Salicin-6P [cytosol] + Pyruvate [cytosol]. salicin transport via PEP:Pyr PTS, encoded by MDA3821686.1 or MDA3821947.1.
- GLUM [extracellular space] + Phosphoenolpyruvate [cytosol] ⇌ D-Glucosamine phosphate [cytosol] + Pyruvate [cytosol]. D-glucosamine transport via PEP:Pyr PTS, encoded by MDA3821686.1 or MDA3821947.1.
- D-Fructose [extracellular space] + Phosphoenolpyruvate [cytosol] ⇌ D-fructose-1-phosphate [cytosol] + Pyruvate [cytosol]. D-fructose transport via PEP:Pyr PTS, encoded by MDA3821686.1 or MDA3821947.1.
- D-Mannitol [extracellular space] + Phosphoenolpyruvate [cytosol] ⇌ D-mannitol-1-phosphate [cytosol] + Pyruvate [cytosol]. mannitol transport via PEP:Pyr PTS, encoded by MDA3821686.1 or MDA3821947.1.
- Maltose [extracellular space] + Phosphoenolpyruvate [cytosol] ⇌ maltose-6-phosphate [cytosol] + Pyruvate [cytosol]. maltose transport via PEP:Pyr PTS, encoded by MDA3821686.1 or MDA3821947.1.
- Sucrose [extracellular space] + Phosphoenolpyruvate [cytosol] ⇌ 6-Phosphosucrose [cytosol] + Pyruvate [cytosol]. sucrose transport via PEP:Pyr PTS, encoded by MDA3821686.1 or MDA3821947.1.
- Dulcose [extracellular space] + Phosphoenolpyruvate [cytosol] ⇌ Galactitol 1-phosphate [cytosol] + Pyruvate [cytosol]. Galactitol transport via PEP:Pyr PTS, encoded by MDA3821686.1 or MDA3821947.1.
- N-Acetyl-D-glucosamine [extracellular space] + Phosphoenolpyruvate [cytosol] ⇌ N-Acetyl-D-glucosamine 6-phosphate [cytosol] + Pyruvate [cytosol]. N-Acetyl-D-glucosamine transport via PEP:Pyr PTS, encoded by MDA3821686.1 or MDA3821947.1.
- Ursin [extracellular space] + Phosphoenolpyruvate [cytosol] ⇌ Arbutin-6P [cytosol] + Pyruvate [cytosol]. arbutin transport via PEP:Pyr PTS, encoded by MDA3821686.1 or MDA3821947.1.
- Sorbitol [extracellular space] + Phosphoenolpyruvate [cytosol] ⇌ Sorbitol 6-phosphate [cytosol] + Pyruvate [cytosol]. D-sorbitol transport via PEP:Pyr PTS (periplasm), encoded by MDA3821686.1 or MDA3821947.1.
- D-Mannose [extracellular space] + Phosphoenolpyruvate [cytosol] ⇌ D-mannose-6-phosphate [cytosol] + Pyruvate [cytosol]. D-mannose transport via PEP:Pyr PTS, encoded by MDA3821686.1 or MDA3821947.1.
- D-Glucose [extracellular space] + Phosphoenolpyruvate [cytosol] ⇌ Pyruvate [cytosol] + D-glucose-6-phosphate [cytosol]. D-glucose transport via PEP:Pyr PTS, encoded by MDA3821686.1 or MDA3821947.1.
- TRHL [extracellular space] + Phosphoenolpyruvate [cytosol] ⇌ Pyruvate [cytosol] + Trehalose 6-phosphate [cytosol]. trehalose transport via PEP:Pyr PTS, encoded by MDA3821686.1 or MDA3821947.1.
- Cbl [extracellular space] + H2O [cytosol] + ATP [cytosol] → Cbl [cytosol] + ADP [cytosol] + Phosphate [cytosol] + H+ [cytosol]. Cob(1)alamin transport via ABC system (periplasm) (EC 3.6.3.33), encoded by MDA3821600.1 or MDA3821551.1 or MDA3821552.1.
- Inosine [extracellular space] + H+ [extracellular space] ⇌ H+ [cytosol] + Inosine [cytosol]. INSt2r, encoded by MDA3821779.1.
- Glycerol-3-phosphate [extracellular space] + H2O [cytosol] + ATP [cytosol] → ADP [cytosol] + Phosphate [cytosol] + H+ [cytosol] + Glycerol-3-phosphate [cytosol]. ATP phosphohydrolase (glycerol-3-phosphate-importing) (EC 3.6.3.20, 7.6.2.j), encoded by MDA3823012.1.
- Cytidine [extracellular space] + H+ [extracellular space] ⇌ H+ [cytosol] + Cytidine [cytosol]. Transport of cytidine, extracellular, encoded by MDA3821779.1.
- L-Leucine [extracellular space] + H2O [cytosol] + ATP [cytosol] → L-Leucine [cytosol] + ADP [cytosol] + Phosphate [cytosol] + H+ [cytosol]. nonpolar-amino-acid-transporting ATPase (EC 3.6.3.22), encoded by MDA3822738.1.
- Thymidine [extracellular space] + H+ [extracellular space] ⇌ Thymidine [cytosol] + H+ [cytosol]. Transport of thymidine, extracellular, encoded by MDA3821779.1.
- L-Arabinose [extracellular space] + H+ [extracellular space] ⇌ L-Arabinose [cytosol] + H+ [cytosol]. L-arabinose transport via proton symport, encoded by MDA3822021.1.
- chromate [cytosol] + H+ [extracellular space] ⇌ chromate [extracellular space] + H+ [cytosol]. chromate transport out via proton antiport (EC 2.A.51.-.-), encoded by MDA3822418.1.
- Cys-Gly [extracellular space] + H2O [cytosol] + ATP [cytosol] → Cys-Gly [cytosol] + ADP [cytosol] + Phosphate [cytosol] + H+ [cytosol]. oligopeptide-transporting ATPase (EC 3.6.3.23, 3.A.1.5.-), encoded by MDA3822287.1 or MDA3823006.1.
- NH3 [extracellular space] ⇌ NH3 [cytosol]. Ammonia transport via diffusion, encoded by MDA3823409.1 or MDA3821503.1.
- L-Arginine [extracellular space] + Ornithine [cytosol] ⇌ Ornithine [extracellular space] + L-Arginine [cytosol]. arginine/ornithine antiporter (periplasm), encoded by MDA3821808.1 or MDA3821807.1.
- K+ [extracellular space] + H+ [extracellular space] ⇌ K+ [cytosol] + H+ [cytosol]. potassium irreversible transport via proton symporter (EC 2.A.37.-.-), encoded by MDA3821398.1 or MDA3821399.1.
- Nicotinamide ribonucleotide [extracellular space] ⇌ Nicotinamide ribonucleotide [cytosol]. NMN permease (periplasm), encoded by MDA3822035.1.
- Gly-Met [extracellular space] + H2O [cytosol] + ATP [cytosol] → Gly-Met [cytosol] + ADP [cytosol] + Phosphate [cytosol] + H+ [cytosol]. oligopeptide-transporting ATPase (EC 3.6.3.23, 3.A.1.5.-), encoded by MDA3822287.1.
- Phosphate [extracellular space] + H2O [cytosol] + ATP [cytosol] → ADP [cytosol] + 2 Phosphate [cytosol] + H+ [cytosol]. phosphate-transporting ATPase (EC 3.6.3.27, 3.A.1.7.-, 7.3.2.1), encoded by MDA3822361.1.
- 0.5 O2 [cytosol] + 2.5 H+ [cytosol] + Ubiquinol-8 [cytosol] → H2O [cytosol] + 2.5 H+ [extracellular space] + Ubiquinone-8 [cytosol]. cytochrome oxidase bo3 (ubiquinol-8: 2.5 protons), encoded by (MDA3823629.1 and (MDA3823630.1 or MDA3821933.1)) or MDA3822668.1.
- Deoxyadenosine [extracellular space] + H+ [extracellular space] ⇌ Deoxyadenosine [cytosol] + H+ [cytosol]. Transport of deoxyadenosine, extracellular, encoded by MDA3821779.1.
- Zn2+ [extracellular space] + H2O [cytosol] + ATP [cytosol] → Zn2+ [cytosol] + ADP [cytosol] + Phosphate [cytosol] + H+ [cytosol]. zinc transport via ABC system (EC 3.A.1.15.-, 7.2.2.s), encoded by MDA3822905.1 or MDA3822904.1 or MDA3822906.1.
- Uridine [extracellular space] + H+ [extracellular space] ⇌ H+ [cytosol] + Uridine [cytosol]. Uridine permease, encoded by MDA3821779.1.
- ala-L-asp-L [extracellular space] + H2O [cytosol] + ATP [cytosol] → ala-L-asp-L [cytosol] + ADP [cytosol] + Phosphate [cytosol] + H+ [cytosol]. oligopeptide-transporting ATPase (EC 3.6.3.23, 3.A.1.5.-), encoded by MDA3822287.1.
- Deoxycytidine [extracellular space] + H+ [extracellular space] ⇌ H+ [cytosol] + Deoxycytidine [cytosol]. Transport of deoxycytidine, extracellular, encoded by MDA3821779.1.
- Gly-Phe [extracellular space] + H2O [cytosol] + ATP [cytosol] → ADP [cytosol] + Phosphate [cytosol] + H+ [cytosol] + Gly-Phe [cytosol]. Gly-Phe ABC transporters (EC 3.A.1.5.-), encoded by MDA3822287.1.
- Xylose [extracellular space] + H+ [extracellular space] ⇌ Xylose [cytosol] + H+ [cytosol]. D-xylose transport in via proton symport, encoded by MDA3823938.1 or MDA3823493.1 or MDA3822021.1.
- Gly-Cys [extracellular space] + H2O [cytosol] + ATP [cytosol] → ADP [cytosol] + Phosphate [cytosol] + H+ [cytosol] + Gly-Cys [cytosol]. Gly-Cys ABC transporters (EC 3.A.1.5.-), encoded by MDA3822287.1 or MDA3824312.1.
- Deoxyguanosine [extracellular space] + H+ [extracellular space] ⇌ H+ [cytosol] + Deoxyguanosine [cytosol]. deoxyguanosine transport in via proton symport (periplasm), encoded by MDA3821779.1.
- NADH [cytosol] + 4.5 H+ [cytosol] + Ubiquinone-8 [cytosol] ⇌ NAD [cytosol] + 3.5 H+ [extracellular space] + Ubiquinol-8 [cytosol]. NADH dehydrogenase (ubiquinone-8 & 3.5 protons) (EC 1.6.5.3), encoded by MDA3822009.1 and MDA3822011.1 and MDA3822008.1 and (MDA3821454.1 or MDA3823945.1) and MDA3822010.1 and MDA3823946.1.
- Gly-Gln [extracellular space] + H2O [cytosol] + ATP [cytosol] → ADP [cytosol] + Phosphate [cytosol] + H+ [cytosol] + Gly-Gln [cytosol]. oligopeptide-transporting ATPase (EC 3.6.3.23, 3.A.1.5.-), encoded by MDA3822287.1.
- Deoxyinosine [extracellular space] + H+ [extracellular space] ⇌ Deoxyinosine [cytosol] + H+ [cytosol]. deoxyinosine transport in via proton symport (periplasm), encoded by MDA3821779.1.
- Vitamin B12r [extracellular space] + H2O [cytosol] + ATP [cytosol] → Vitamin B12r [cytosol] + ADP [cytosol] + Phosphate [cytosol] + H+ [cytosol]. ATP phosphohydrolase (vitamin B12-importing) (EC 3.6.3.33), encoded by MDA3821600.1.
- Galactose [extracellular space] + H+ [extracellular space] ⇌ H+ [cytosol] + Galactose [cytosol]. D-galactose transport in via proton symport, encoded by MDA3822021.1.
- Glycine [extracellular space] + Na+ [extracellular space] ⇌ Na+ [cytosol] + Glycine [cytosol]. glycine transport in via sodium symport (periplasm), encoded by MDA3821681.1.
- Fe2+ [cytosol] ⇌ Fe2+ [extracellular space]. iron (II) transport via diffusion (extracellular to periplasm), encoded by MDA3823542.1.
- Thyminose [extracellular space] + H2O [cytosol] + ATP [cytosol] → Thyminose [cytosol] + ADP [cytosol] + Phosphate [cytosol] + H+ [cytosol]. monosaccharide-transporting ATPase (EC 3.6.3.17), encoded by MDA3821134.1.
- H2O [cytosol] + ATP [cytosol] + Maltose [extracellular space] → ADP [cytosol] + Phosphate [cytosol] + H+ [cytosol] + Maltose [cytosol]. Maltose-ABC transport (EC 3.6.3.18, 3.6.3.19, 3.A.1.1.-), encoded by MDA3822189.1 or MDA3823229.1 or MDA3823700.1 or MDA3822190.1.
- Phosphate [cytosol] + H+ [cytosol] → Phosphate [extracellular space] + H+ [extracellular space]. Inorganic phosphate transporter (EC 2.A.20.-.-), encoded by MDA3821604.1.
- Gly-Tyr [extracellular space] + H2O [cytosol] + ATP [cytosol] → ADP [cytosol] + Phosphate [cytosol] + H+ [cytosol] + Gly-Tyr [cytosol]. Gly-Try ABC transporters (EC 3.A.1.5.-), encoded by MDA3822287.1.
- H+ [cytosol] + Na+ [extracellular space] ⇌ H+ [extracellular space] + Na+ [cytosol]. Proton sodium antiport, encoded by MDA3822474.1 or MDA3822054.1.
- Ala-Leu [extracellular space] + H2O [cytosol] + ATP [cytosol] → ADP [cytosol] + Phosphate [cytosol] + H+ [cytosol] + Ala-Leu [cytosol]. oligopeptide-transporting ATPase (EC 3.6.3.23, 3.A.1.5.-), encoded by MDA3822287.1.
- gly-asp-L [extracellular space] + H2O [cytosol] + ATP [cytosol] → ADP [cytosol] + Phosphate [cytosol] + H+ [cytosol] + gly-asp-L [cytosol]. oligopeptide-transporting ATPase (EC 3.6.3.23), encoded by MDA3822287.1.
- Phosphate [extracellular space] + 3 Na+ [extracellular space] ⇌ Phosphate [cytosol] + 3 Na+ [cytosol]. phosphate transport in/out via three Na+ symporter (EC 2.A.58.-.-), encoded by MDA3822276.1.
- 0.5 O2 [cytosol] + 2 H+ [cytosol] + Menaquinol 8 [cytosol] → H2O [cytosol] + 2 H+ [extracellular space] + Menaquinone 8 [cytosol]. cytochrome oxidase bd (menaquinol-8: 2 protons) (periplasm), encoded by MDA3823630.1 or MDA3821933.1 or MDA3822668.1 or MDA3823629.1.
- gly-pro-L [extracellular space] + H2O [cytosol] + ATP [cytosol] → ADP [cytosol] + Phosphate [cytosol] + H+ [cytosol] + gly-pro-L [cytosol]. Dipeptide transport via ABC system (gly-pro-L) (EC 3.A.1.5.-), encoded by MDA3822287.1.
- Sulfate [extracellular space] + H+ [extracellular space] ⇌ Sulfate [cytosol] + H+ [cytosol]. sulfate transport in via proton symport (EC 2.A.53.-.-), encoded by MDA3821698.1.
- Gly-Leu [extracellular space] + H2O [cytosol] + ATP [cytosol] → ADP [cytosol] + Phosphate [cytosol] + H+ [cytosol] + Gly-Leu [cytosol]. Gly-Leu ABC transporters (EC 3.A.1.5.-), encoded by MDA3822287.1.
- L-Isoleucine [extracellular space] + H2O [cytosol] + ATP [cytosol] → ADP [cytosol] + Phosphate [cytosol] + H+ [cytosol] + L-Isoleucine [cytosol]. nonpolar-amino-acid-transporting ATPase (EC 3.6.3.22), encoded by MDA3822738.1.
- BIOT [extracellular space] + H2O [cytosol] + ATP [cytosol] → BIOT [cytosol] + ADP [cytosol] + Phosphate [cytosol] + H+ [cytosol]. Biotin ABC transporter, encoded by MDA3821453.1.
- H+ [extracellular space] + K+ [cytosol] ⇌ H+ [cytosol] + K+ [extracellular space]. potassium transport out via proton antiport (EC 2.A.37.-.-), encoded by MDA3824306.1 or MDA3824057.1.
- Vitamin B12 [extracellular space] + H2O [cytosol] + ATP [cytosol] → Vitamin B12 [cytosol] + ADP [cytosol] + Phosphate [cytosol] + H+ [cytosol]. Vitamin ABC transport, encoded by MDA3821551.1 or MDA3821600.1 or MDA3821552.1.
- gly-glu-L [extracellular space] + H2O [cytosol] + ATP [cytosol] → ADP [cytosol] + Phosphate [cytosol] + H+ [cytosol] + gly-glu-L [cytosol]. Dipeptide transport via ABC system (gly-glu), encoded by MDA3822287.1.
- Ala-Gln [extracellular space] + H2O [cytosol] + ATP [cytosol] → ADP [cytosol] + Phosphate [cytosol] + H+ [cytosol] + Ala-Gln [cytosol]. oligopeptide-transporting ATPase (EC 3.6.3.23, 3.A.1.5.-), encoded by MDA3822287.1.
- met-L-ala-L [extracellular space] + H2O [cytosol] + ATP [cytosol] → ADP [cytosol] + Phosphate [cytosol] + H+ [cytosol] + met-L-ala-L [cytosol]. Dipeptide transport via ABC system (met-ala) (EC 3.A.1.5.-), encoded by MDA3822287.1.
- L-Valine [extracellular space] + H2O [cytosol] + ATP [cytosol] → ADP [cytosol] + Phosphate [cytosol] + H+ [cytosol] + L-Valine [cytosol]. nonpolar-amino-acid-transporting ATPase (EC 3.6.3.22), encoded by MDA3822738.1.
- gly-asn-L [extracellular space] + H2O [cytosol] + ATP [cytosol] → gly-asn-L [cytosol] + ADP [cytosol] + Phosphate [cytosol] + H+ [cytosol]. Dipeptide transport via ABC system (gly-asn) (EC 3.A.1.5.-), encoded by MDA3822287.1.
- K+ [extracellular space] ⇌ K+ [cytosol]. Potassium uptake (EC 1.A.1.-.-), encoded by MDA3823066.1 or MDA3821119.1.
- Ala-His [extracellular space] + H2O [cytosol] + ATP [cytosol] → ADP [cytosol] + Phosphate [cytosol] + H+ [cytosol] + Ala-His [cytosol]. oligopeptide-transporting ATPase (EC 3.6.3.23, 3.A.1.5.-), encoded by MDA3822287.1.
- L-Rhamnose [extracellular space] + H+ [extracellular space] ⇌ H+ [cytosol] + L-Rhamnose [cytosol]. L-rhamnose transport via proton symport, encoded by MDA3823021.1.
- Calomide [extracellular space] + H2O [cytosol] + ATP [cytosol] → ADP [cytosol] + Phosphate [cytosol] + H+ [cytosol] + Calomide [cytosol]. Adenosylcobalamin transport via ABC system (periplasm) (EC 3.6.3.33), encoded by MDA3821551.1 or MDA3821552.1 or MDA3821600.1.
- Ala-Ala [extracellular space] + H2O [cytosol] + ATP [cytosol] → ADP [cytosol] + Phosphate [cytosol] + H+ [cytosol] + Ala-Ala [cytosol]. D-alanyl-D-alanine (DalaDala) transport via ABC system (periplasm) (EC 3.6.3.23), encoded by MDA3823006.1.
- Oxalate [extracellular space] + Formate [cytosol] ⇌ Formate [extracellular space] + Oxalate [cytosol]. TRANS-RXN-213.ce, encoded by MDA3821855.1.
- H2O [cytosol] → H2O [extracellular space]. H2Ot5, no gene assigned.
- Mg [extracellular space] + H2O [cytosol] + ATP [cytosol] → Mg [cytosol] + ADP [cytosol] + Phosphate [cytosol] + H+ [cytosol]. Mg2+-importing ATPase (EC 3.6.3.2, 7.2.2.m), no gene assigned.
- fe3 [extracellular space] + H2O [cytosol] + ATP [cytosol] → fe3 [cytosol] + ADP [cytosol] + Phosphate [cytosol] + H+ [cytosol]. ATP phosphohydrolase (ferric-ion-transporting) (EC 3.6.3.30, 7.2.2.e), no gene assigned.
- O2 [extracellular space] ⇌ O2 [cytosol]. O2 transport via diffusion, no gene assigned.
- CO2 [extracellular space] ⇌ CO2 [cytosol]. CO2 transporter via diffusion, no gene assigned.
- CoA [extracellular space] → CoA [cytosol]. CoA transporter, no gene assigned.
- Ca2+ [extracellular space] + H+ [cytosol] → Ca2+ [cytosol] + H+ [extracellular space]. calcium transport in/out via proton antiporter (EC 2.A.19.-.-), no gene assigned.
- H2O [cytosol] + ATP [cytosol] + Cu2+ [extracellular space] → ADP [cytosol] + Phosphate [cytosol] + Cu2+ [cytosol] + H+ [cytosol]. Copper transport via ABC system, no gene assigned.
- H+ [extracellular space] + Thiamine phosphate [extracellular space] → H+ [cytosol] + Thiamine phosphate [cytosol]. Trimetaphosphate transport in via proton symport, no gene assigned.
- ddca [extracellular space] → ddca [cytosol]. Fatty acid (dodecanoate) transport via facilitated irreversible diffusion (extracellular to periplasm), no gene assigned.
- 7-8-Diaminononanoate [cytosol] + H+ [cytosol] → H+ [extracellular space] + 7-8-Diaminononanoate [extracellular space]. Transport of 7,8-diaminononanoate, extracellular, no gene assigned.
- H2O [cytosol] + ATP [cytosol] + Heme [extracellular space] → ADP [cytosol] + Phosphate [cytosol] + Heme [cytosol] + H+ [cytosol]. Heme transport via ABC system, no gene assigned.
- L-Tryptophan [extracellular space] + H+ [extracellular space] → L-Tryptophan [cytosol] + H+ [cytosol]. L-tryptophan transport in via proton symport (EC 2.A.3.1.-), no gene assigned.
- H+ [extracellular space] + Myristic acid [extracellular space] → H+ [cytosol] + Myristic acid [cytosol]. Tetradecanoate transport via proton symport, no gene assigned.
- Mn2+ [extracellular space] + H+ [extracellular space] → Mn2+ [cytosol] + H+ [cytosol]. manganese transport in via proton symport (EC 2.A.55.-.-), no gene assigned.
- Co2+ [extracellular space] → Co2+ [cytosol]. cobalt (Co+2) transport via diffusion (extracellular to periplasm), no gene assigned.
- H+ [extracellular space] + 8-Amino-7-oxononanoate [extracellular space] → H+ [cytosol] + 8-Amino-7-oxononanoate [cytosol]. Transport of 8-amino-7-oxononanoate, extracellular, no gene assigned.
- H+ [extracellular space] + Folate [extracellular space] → H+ [cytosol] + Folate [cytosol]. folate transport via proton simport, no gene assigned.
- 1,2-Diacyl-sn-glycerol dioctadecanoyl [extracellular space] → 1,2-Diacyl-sn-glycerol dioctadecanoyl [cytosol]. 1,2 diacylglycerol transport via flipping (periplasm to cytoplasm, n-C18:0), no gene assigned.
- 2 H+ [cytosol] + Mg [extracellular space] → 2 H+ [extracellular space] + Mg [cytosol]. magnesium (Mg+2) transport in/out via proton antiport (periplasm), no gene assigned.
- H+ [cytosol] + fe3 [extracellular space] → H+ [extracellular space] + fe3 [cytosol]. TRANS-RXNBWI-115525, no gene assigned.
- Cl- [cytosol] ⇌ Cl- [extracellular space]. chloride (Cl-1) transport via diffusion (extracellular to periplasm), encoded by MDA3823207.1 or MDA3823207.1.
- H+ [cytosol] + 2 Cl- [extracellular space] → H+ [extracellular space] + 2 Cl- [cytosol]. Chloride/proton antiport, no gene assigned.
- D-Ribose [extracellular space] + H2O [cytosol] + ATP [cytosol] → ADP [cytosol] + Phosphate [cytosol] + H+ [cytosol] + D-Ribose [cytosol]. monosaccharide-transporting ATPase (EC 3.6.3.17), encoded by MDA3821134.1.
- H2O [cytosol] + ATP [cytosol] + D-Ribose [cytosol] → ADP [cytosol] + Phosphate [cytosol] + H+ [cytosol] + D-Ribose [extracellular space]. D-ribose transport out via ABC system (EC 3.A.1.2.-), encoded by MDA3821134.1.

Genes: MDA3821779.1, MDA3822012.1, MDA3823630.1, MDA3821933.1, MDA3822287.1, MDA3821604.1, MDA3821686.1, MDA3821947.1, MDA3821600.1, MDA3821551.1, MDA3821552.1, MDA3823012.1, MDA3822738.1, MDA3822021.1, MDA3822418.1, MDA3823006.1, MDA3823409.1, MDA3821503.1, MDA3821808.1, MDA3821807.1, MDA3821398.1, MDA3821399.1, MDA3822035.1, MDA3822361.1, MDA3823629.1, MDA3822668.1, MDA3822905.1, MDA3822904.1, MDA3822906.1, MDA3823938.1, MDA3823493.1, MDA3824312.1, MDA3822009.1, MDA3822011.1, MDA3822008.1, MDA3821454.1, MDA3823945.1, MDA3822010.1, MDA3823946.1, MDA3821681.1, MDA3823542.1, MDA3821134.1, MDA3822189.1, MDA3823229.1, MDA3823700.1, MDA3822190.1, MDA3822474.1, MDA3822054.1, MDA3823207.1, MDA3822276.1, MDA3821698.1, MDA3821453.1, MDA3824306.1, MDA3824057.1, MDA3823066.1, MDA3821119.1, MDA3823021.1, MDA3821855.1